One subsystem of AGORA 1.03 Haemophilus influenzae R2846, a genome-scale metabolic model of Haemophilus influenzae R2846: 20 reactions and 21 genes.

1. Methyltransferase
   5 Methyltetrahydropteroyltri L glutamate + S-Adenosyl-L-homocysteine + H+ <-> S-Adenosyl-L-methionine + Tetrahydropteroyltri L glutamate  (cytosol)
   Genes: g.545.peg.1324 or g.545.peg.1376

2. S-adenosylhomocysteine nucleosidase reversible, EC 3.2.2.9
   S-Adenosyl-L-homocysteine + H2O <-> Adenine + S-Ribosyl-L-homocysteine  (cytosol)
   Genes: g.545.peg.174 and g.545.peg.174

3. ribosylhomocysteinase
   H2O + S-Ribosyl-L-homocysteine -> L-homocysteine + D-ribose  (cytosol)

4. Methionine Synthase, EC 2.1.1.13
   5-Methyltetrahydrofolate + L-homocysteine -> H+ + L-methionine + 5,6,7,8-Tetrahydrofolate  (cytosol)
   Genes: 262727.1.peg.113 or 262727.1.peg.114 or 262727.1.peg.115 or 262727.1.peg.1670

5. Methionine Adenosyltransferase, EC 2.5.1.6
   ATP + H2O + L-methionine -> S-Adenosyl-L-methionine + phosphate + Diphosphate  (cytosol)
   Genes: g.545.peg.900

6. 5 methyltetrahydropteroyltriglutamate homocysteine S methyltransferase
   5 Methyltetrahydropteroyltri L glutamate + L-homocysteine -> L-methionine + Tetrahydropteroyltri L glutamate  (cytosol)
   Genes: 262727.1.peg.1208 or 262727.1.peg.1380

7. S-ribosylhomocysteine cleavage enzyme, EC 4.4.1.21
   S-Ribosyl-L-homocysteine -> 4,5-dihydroxy-2,3-pentanedione + L-homocysteine  (cytosol)
   Genes: g.545.peg.1087

8. homoserine O-trans-acetylase, EC 2.3.1.31
   Acetyl-CoA + L-homoserine <-> O-Acetyl-L-homoserine + CoA  (cytosol)
   Genes: 262727.1.peg.1070

9. O-Acetyl-L-homoserine succinate-lyase (adding cysteine), EC 2.5.1.48
   O-Acetyl-L-homoserine + L-cysteine -> acetate + L-cystathionine + H+  (cytosol)
   Genes: 262727.1.peg.1211

10. cysteine synthase (Thiosulfate)
   O-Acetyl-L-serine + Reduced thioredoxin + thiosulfate(2-) <-> acetate + L-cysteine + H+ + Sulfite + Oxidized thioredoxin  (cytosol)
   Genes: 262727.1.peg.56

11. Cysteine Desulfhydrase, EC 4.4.1.1, 4.4.1.28, 4.4.1.8
   L-cysteine + H2O -> Hydrogen sulfide + Ammonium + pyruvate  (cytosol)
   Genes: g.545.peg.1079

12. cysteine synthase, EC 2.5.1.47, 2.5.1.65
   O-Acetyl-L-serine + Hydrogen sulfide -> acetate + L-cysteine + H+  (cytosol)
   Genes: 262727.1.peg.56

13. O-succinylhomoserine lyase reversible
   L-cysteine + O-Succinyl-L-homoserine <-> L-cystathionine + H+ + Succinate  (cytosol)
   Genes: 262727.1.peg.1211

14. cystathionine b-lyase, EC 4.4.1.8
   L-cystathionine + H2O -> L-homocysteine + Ammonium + pyruvate  (cytosol)
   Genes: 262727.1.peg.1598

15. O-succinylhomoserine lyase (elimination), reversible, EC 2.5.1.48, 4.2.99.9, 4.3.1
   H2O + O-Succinyl-L-homoserine <-> 2-Oxobutanoate + H+ + Ammonium + Succinate  (cytosol)
   Genes: g.545.peg.1718

16. O-succinylhomoserine lyase (H2S), irreversible, EC 2.5.1.-, 2.5.1.48
   Hydrogen sulfide + O-Succinyl-L-homoserine -> H+ + L-homocysteine + Succinate  (cytosol)
   Genes: 262727.1.peg.1211

17. 3-Mercaptolactate:NAD+ Oxidoreductase
   3-Mercaptolactate + NAD+ <-> H+ + 3-mercaptopyruvate + NADH  (cytosol)
   Genes: g.545.peg.1400

18. 3-Mercaptopyruvate Sulfurtransferase, EC 2.8.1.2
   hydrogen cyanide + 3-mercaptopyruvate -> H+ + pyruvate + thiocyanate  (cytosol)
   Genes: g.545.peg.597

19. Serine acetyltransferase (EC 2.3.1.30)
   Acetyl-CoA + L-serine -> O-Acetyl-L-serine + CoA  (cytosol)
   Genes: 262727.1.peg.1251

20. L-Serine Ammonia-Lyase Ec:4.3.1.17
   L-serine -> Ammonium + pyruvate  (cytosol)
   Genes: g.545.peg.278 and g.545.peg.278

Subsystem: Methionine and cysteine metabolism